One subsystem of 386414.5 (emmamglass/ProbioticsAndWomensHealth), a genome-scale metabolic model of Hoylesella timonensis: 8 reactions and 9 genes.
The model file names no subsystems; reactions are grouped by the subsystem or pathway that their identifiers have in BiGG, VMH, KEGG or MetaCyc, so a group may be only a fragment of its pathway.
The model names genes by KEGG entries, such as mdv:C5Q96_00430. These are probably homologs, not this organism's own genes.

- Phenylpyruvate + L-Glutamate <-> L-Phenylalanine + 2-Oxoglutarate in the cytosol. Phenylalanine Transaminase (EC 2.6.1.1, 2.6.1.5, 2.6.1.57), encoded by mdv:C5Q96_00430 or poc:NCTC13071_02327 or pdt:Prede_0674.
- Caffeoyl-CoA + S-Adenosyl-L-methionine <-> Feruloyl-CoA + S-Adenosyl-homocysteine + H+ in the cytosol. Caffeoyl-CoA O-methyltransferase (EC 2.1.1.104), encoded by pdn:HMPREF9137_0443.
- (5Z)-7-carboxy-3-oxohept-5-enoyl-CoA + CoA <-> 5-Carboxy-2-pentenoyl-CoA + Acetyl-CoA in the cytosol. 3-oxo-5,6-dehydrosuberyl-CoA thiolase (EC 2.3.1.16), encoded by aalg:AREALGSMS7_02917.
- 2-Oxepin-2(3H)-ylideneacetyl-CoA -> 2-(1,2-Epoxy-1,2-dihydrophenyl)acetyl-CoA in the cytosol. 2-(1,2-Epoxy-1,2-Dihydrophenyl)Acetyl-Coa Isomerase (EC 5.3.3.18), encoded by aalg:AREALGSMS7_02917.
- 2-Phenylacetamide + H2O + H+ <-> NH3 + PACT in the cytosol. 2-phenylacetamide amidohydrolase (EC 3.5.1.4), encoded by lagg:B0E33_10030.
- PACT + ATP + CoA -> PPi + AMP + 2 H+ + Phenylacetyl-CoA in the cytosol. Phenylacetate-Coa Ligase (EC 6.2.1.30), encoded by dba:Dbac_1405.
- Phenylacetyl-CoA + NADPH + O2 + H+ -> 2-(1,2-Epoxy-1,2-dihydrophenyl)acetyl-CoA + H2O + NADP in the cytosol. Phenylacetyl-Coa:Oxygen Oxidoreductase (1,2-Epoxidizing) (EC 1.14.13.149), encoded by cat:CA2559_05315.
- Hippurate + H2O <-> Glycine + Benzoate in the cytosol. N-Benzoylglycine amidohydrolase (EC 3.5.1.32), encoded by nib:GU926_05075.

Subsystem: Phenylalanine metabolism